De Novo Triacylglycerol Biosynthesis TG(14:0/18:1(9Z)/20:4(8Z,11Z,14Z,17Z)) (SMP0064094, PW065104)

Organism: Mus musculus
Category: Metabolic

Summary
A triglyceride (TG, triacylglycerol, TAG, or triacylglyceride) is an ester derived from glycerol and three fatty acids. Triglycerides are the main constituents of body fat in humans and other animals, as well as vegetable fat. They are also present in the blood to enable the bidirectional transference of adipose fat and blood glucose from the liver, and are a major component of human skin oils (Wikipedia). De novo biosynthesis of triglycerides is also known as the phosphatidic acid pathway, and it is mainly associated with the liver and adipose tissue. All membrane-localized enzymes are coloured dark green in the image. First, dihydroxyacetone phosphate (or glycerone phosphate) from glycolysis is used by the cytosolic enzyme glycerol-3-phosphate dehydrogenase [NAD(+)] to synthesize sn-glycerol 3-phosphate. Second, the mitochondrial outer membrane enzyme glycerol-3-phosphate acyltransferase esterifies an acyl-group to the sn-1 position of sn-glycerol 3-phosphate to form 1-acyl-sn-glycerol 3-phosphate (lysophosphatidic acid or LPA). The next three steps are localized to the endoplasmic reticulum membrane. The enzyme 1-acyl-sn-glycerol-3-phosphate acyltransferase converts LPA into phosphatidic acid (1,2-diacyl-sn-glycerol 3-phosphate) by esterifying an acyl-group to the sn-2 position of the glycerol backbone. Next, magnesium-dependent phosphatidate phosphatase catalyzes the conversion of phosphatidic acid into diacylglycerol. Last, the enzyme diacylglycerol O-acyltransferase synthesizes triacylglycerol from diacylglycerol and a fatty acyl-CoA.

Proteins
Diacylglycerol O-acyltransferase 1 (Dgat1, Q9Z2A7); Glycerol-3-phosphate acyltransferase 1, mitochondrial (Gpam, Q61586); Phosphatidate phosphatase LPIN1 (Lpin1, Q91ZP3); 1-acyl-sn-glycerol-3-phosphate acyltransferase beta (Agpat2, Q8K3K7); Glycerol-3-phosphate dehydrogenase [NAD(+)], cytoplasmic (Gpd1, P13707)

Metabolites
Coenzyme A; DG(14:0/18:1(9Z)/0:0); Dihydroxyacetone phosphate; Eicosatetraenoyl-CoA; Glycerol 3-phosphate; Hydrogen Ion; LPA(14:0/0:0); NAD; NADH; Oleoyl-CoA; PA(14:0/18:1(9Z)); Phosphate; TG(14:0/18:1(9Z)/20:4(8Z,11Z,14Z,17Z)); Tetradecanoyl-CoA; Water

Reactions and transport
1. NADH + Dihydroxyacetone phosphate + Hydrogen Ion => NAD + Glycerol 3-phosphate; enzyme: Glycerol-3-phosphate dehydrogenase [NAD(+)], cytoplasmic (Gpd1)
2. Tetradecanoyl-CoA + Glycerol 3-phosphate => Coenzyme A + LPA(14:0/0:0); enzyme: Glycerol-3-phosphate acyltransferase 1, mitochondrial (Gpam)
3. Transport: LPA(14:0/0:0) [Mitochondrial Outer Membrane] => LPA(14:0/0:0) [Endoplasmic Reticulum Membrane]
4. Oleoyl-CoA + LPA(14:0/0:0) => Coenzyme A + PA(14:0/18:1(9Z)); enzyme: 1-acyl-sn-glycerol-3-phosphate acyltransferase beta (Agpat2)
5. Water + PA(14:0/18:1(9Z)) => DG(14:0/18:1(9Z)/0:0) + Phosphate; enzyme: Phosphatidate phosphatase LPIN1 (Lpin1)
6. DG(14:0/18:1(9Z)/0:0) + Eicosatetraenoyl-CoA => Coenzyme A + TG(14:0/18:1(9Z)/20:4(8Z,11Z,14Z,17Z)); enzyme: Diacylglycerol O-acyltransferase 1 (Dgat1)

Linked pathways
Glycolysis via Dihydroxyacetone phosphate